Organism: Bos taurus
Category: Metabolite Pathway / Metabolic
Propagated by homology from SMP0021155

Reactions among these elements:
1. Dihydroxyacetone phosphate + NADH => Glycerol 3-phosphate + NAD; catalysed by Glycerol-3-phosphate dehydrogenase [NAD(+)], cytoplasmic (GPD1)
2. Myristoleoyl-CoA + Glycerol 3-phosphate => Coenzyme A + LysoPA(14:1(9Z)/0:0); catalysed by Glycerol-3-phosphate acyltransferase (GNPAT)
3. LysoPA(14:1(9Z)/0:0) + Clupanodonoyl-CoA => Coenzyme A + PA(14:1(9Z)/22:5(7Z,10Z,13Z,16Z,19Z)); catalysed by 1-Acyl-sn-glycerol-3-phosphate acyltransferase (AGPAT1)
4. PA(14:1(9Z)/22:5(7Z,10Z,13Z,16Z,19Z)) + Water => DG(14:1(9Z)/22:5(7Z,10Z,13Z,16Z,19Z)/0:0) + Phosphate; catalysed by Phosphatidate phosphatase
5. DG(14:1(9Z)/22:5(7Z,10Z,13Z,16Z,19Z)/0:0) + Stearidonoyl-CoA => TG(14:1(9Z)/22:5(7Z,10Z,13Z,16Z,19Z)/18:4(6Z,9Z,12Z,15Z)) + Coenzyme A; catalysed by Diacylglycerol O-acyltransferase

Proteins:
Glycerol-3-phosphate dehydrogenase [NAD(+)], cytoplasmic (GPD1, Q5EA88)

Metabolites:
Clupanodonoyl-CoA; Coenzyme A; DG(14:1(9Z)/22:5(7Z,10Z,13Z,16Z,19Z)/0:0); Dihydroxyacetone phosphate; Glycerol 3-phosphate; Hydrogen Ion; LysoPA(14:1(9Z)/0:0); Myristoleoyl-CoA; NAD; NADH; PA(14:1(9Z)/22:5(7Z,10Z,13Z,16Z,19Z)); Phosphate; Stearidonoyl-CoA; TG(14:1(9Z)/22:5(7Z,10Z,13Z,16Z,19Z)/18:4(6Z,9Z,12Z,15Z)); Water

Description:
A triglyceride (TG, triacylglycerol, TAG, or triacylglyceride) is an ester derived from glycerol and three fatty acids. Triglycerides are the main constituents of body fat in humans and other animals, as well as vegetable fat. They are also present in the blood to enable the bidirectional transference of adipose fat and blood glucose from the liver, and are a major component of human skin oils. (Wikipedia) De novo biosynthesis of triglycerides is also known as the phosphatidic acid pathway, and it is mainly associated with the liver and adipose tissue. All membrane-localized enzymes are coloured dark green in the image. First, dihydroxyacetone phosphate (or glycerone phosphate) from glycolysis is used by the cytosolic enzyme glycerol-3-phosphate dehydrogenase [NAD(+)] to synthesize sn-glycerol 3-phosphate. Second, the mitochondrial outer membrane enzyme glycerol-3-phosphate acyltransferase esterifies an acyl-group to the sn-1 position of sn-glycerol 3-phosphate to form 1-acyl-sn-glycerol 3-phosphate (lysophosphatidic acid or LPA). The next three steps are localized to the endoplasmic reticulum membrane. The enzyme 1-acyl-sn-glycerol-3-phosphate acyltransferase converts LPA into phosphatidic acid (1,2-diacyl-sn-glycerol 3-phosphate) by esterifying an acyl-group to the sn-2 position of the glycerol backbone. Next, magnesium-dependent phosphatidate phosphatase catalyzes the conversion of phosphatidic acid into diacylglycerol. Last, the enzyme diacylglycerol O-acyltransferase synthesizes triacylglycerol from diacylglycerol and a fatty acyl-CoA.

References:
PMID 16305752, PMID 16276094, PMID 11860120, PMID 19393038, PMID 11827942, PMID 12077321

Pathway: De Novo Triacylglycerol Biosynthesis TG(14:1(9Z)/22:5(7Z,10Z,13Z,16Z,19Z)/18:4(6Z,9Z,12Z,15Z)) (SMP0154397)